One subsystem of iHQW-TK_v2 (1) (AlCenme1/SM-GSMM-H.walsbyi), a genome-scale metabolic model of an organism or community that the file does not name: 87 reactions and 6 genes.
The model file names no subsystems; reactions are grouped by the subsystem or pathway that their identifiers have in BiGG, VMH, KEGG or MetaCyc, so a group may be only a fragment of its pathway.

1. 2-acyl-glycerophospho-ethanolamine acyltransferase (n-C16:0), EC 2.3.1.40, 2.1.1.1
   2-Acyl-sn-glycero-3-phosphoethanolamine (n-C16:0) + ATP + Hexadecanoate (n-C16:0) → AMP + Phosphatidylethanolamine (dihexadecanoyl, n-C16:0) + Diphosphate  (cytosol)

2. 2-acyl-glycerophospho-ethanolamine acyltransferase (n-C18:0), EC 2.3.1.40, 2.1.1.1
   2-Acyl-sn-glycero-3-phosphoethanolamine (n-C18:0) + ATP + Octadecanoate (n-C18:0) → AMP + Phosphatidylethanolamine (dioctadecanoyl, n-C18:0) + Diphosphate  (cytosol)

3. 2-acyl-glycerophospho-ethanolamine acyltransferase (n-C18:1), EC 2.1.1.1
   2-Acyl-sn-glycero-3-phosphoethanolamine (n-C18:1) + ATP + Octadecenoate (n-C18:1) → AMP + Phosphatidylethanolamine (dioctadec-11-enoyl, n-C18:1) + Diphosphate  (cytosol)

4. 2-acyl-glycerophospho-glycerol acyltransferase (n-C14:0), EC 2.1.1.1
   2-Acyl-sn-glycero-3-phosphoglycerol (n-C14:0) + ATP + Tetradecanoate (n-C14:0) → AMP + Phosphatidylglycerol (ditetradecanoyl, n-C14:0) + Diphosphate  (cytosol)

5. 2-acyl-glycerophospho-glycerol acyltransferase (n-C16:0), EC 2.1.1.1
   2-Acyl-sn-glycero-3-phosphoglycerol (n-C16:0) + ATP + Hexadecanoate (n-C16:0) → AMP + Phosphatidylglycerol (dihexadecanoyl, n-C16:0) + Diphosphate  (cytosol)

6. 2-acyl-glycerophospho-glycerol acyltransferase (n-C18:0), EC 2.1.1.1
   2-Acyl-sn-glycero-3-phosphoglycerol (n-C18:0) + ATP + Octadecanoate (n-C18:0) → AMP + Phosphatidylglycerol (dioctadecanoyl, n-C18:0) + Diphosphate  (cytosol)

7. 2-acyl-glycerophospho-glycerol acyltransferase (n-C18:1), EC 2.1.1.1
   2-Acyl-sn-glycero-3-phosphoglycerol (n-C18:1) + ATP + Octadecenoate (n-C18:1) → AMP + Phosphatidylglycerol (dioctadec-11-enoyl, n-C18:1) + Diphosphate  (cytosol)

8. Acyl-(acyl carrier protein):phosphate acyltransferase (C12:0), EC 2.1.1.1
   Dodecanoyl-ACP (n-C12:0ACP) + H+ + Phosphate → Acyl carrier protein + Dodecanoly-phosphate (n-C12:0)  (cytosol)

9. Acylphosphatase (C12:0)
   Dodecanoly-phosphate (n-C12:0) + H2O → Dodecanoate (n-C12:0) + 2 H+ + Phosphate  (cytosol)
   Genes: acyP

10. 2-acyl-glycerophospho-ethanolamine acyltransferase (n-C12:0), EC 2.1.1.1
   2-Acyl-sn-glycero-3-phosphoethanolamine (n-C12:0) + ATP + Dodecanoate (n-C12:0) → AMP + Phosphatidylethanolamine (didodecanoyl, n-C12:0) + Diphosphate  (cytosol)

11. 2-acyl-glycerophospho-glycerol acyltransferase (n-C12:0), EC 2.1.1.1
   2-Acyl-sn-glycero-3-phosphoglycerol (n-C12:0) + ATP + Dodecanoate (n-C12:0) → AMP + Phosphatidylglycerol (didodecanoyl, n-C12:0) + Diphosphate  (cytosol)

12. Acyl-(acyl carrier protein):phosphate acyltransferase (C14:1), EC 2.1.1.1
   H+ + Phosphate + Cis-tetradec-7-enoyl-[acyl-carrier protein] (n-C14:1) → Acyl carrier protein + Tetradecanoyl-phosphate (n-C14:1)  (cytosol)

13. Acylphosphatase (C14:1)
   H2O + Tetradecanoyl-phosphate (n-C14:1) → 2 H+ + Phosphate + Tetradecenoate (n-C14:1)  (cytosol)
   Genes: acyP

14. 2-acyl-glycerophospho-ethanolamine acyltransferase (n-C14:1), EC 2.1.1.1
   2-Acyl-sn-glycero-3-phosphoethanolamine (n-C14:1) + ATP + Tetradecenoate (n-C14:1) → AMP + Phosphatidylethanolamine (ditetradec-7-enoyl, n-C14:1) + Diphosphate  (cytosol)

15. Acyl-(acyl carrier protein):phosphate acyltransferase (C16:1), EC 2.1.1.1
   H+ + Cis-hexadec-9-enoyl-[acyl-carrier protein] (n-C16:1) + Phosphate → Acyl carrier protein + Hexadecanoyl-phosphate (n-C16:1)  (cytosol)

16. Acylphosphatase (C16:1)
   H2O + Hexadecanoyl-phosphate (n-C16:1) → 2 H+ + Hexadecenoate (n-C16:1) + Phosphate  (cytosol)
   Genes: acyP

17. 2-acyl-glycerophospho-ethanolamine acyltransferase (n-C16:1), EC 2.1.1.1
   2-Acyl-sn-glycero-3-phosphoethanolamine (n-C16:1) + ATP + Hexadecenoate (n-C16:1) → AMP + Phosphatidylethanolamine (dihexadec-9enoyl, n-C16:1) + Diphosphate  (cytosol)

18. 2-acyl-glycerophospho-glycerol acyltransferase (n-C16:1), EC 2.1.1.1
   2-Acyl-sn-glycero-3-phosphoglycerol (n-C16:1) + ATP + Hexadecenoate (n-C16:1) → AMP + Phosphatidylglycerol (dihexadec-9-enoyl, n-C16:1) + Diphosphate  (cytosol)

19. Diacylglycerol kinase (n-C12:0), EC 2.7.1.1
   1,2-Diacyl-sn-glycerol (didodecanoyl, n-C12:0) + ATP → ADP + H+ + 1,2-didodecanoyl-sn-glycerol 3-phosphate  (cytosol)

20. CDP-diacylglycerol synthetase (n-C12:0), EC 2.7.7.41
   CTP + H+ + 1,2-didodecanoyl-sn-glycerol 3-phosphate → CDP-1,2-didodecanoylglycerol + Diphosphate  (cytosol)

21. Phosphatidylglycerol synthase (n-C12:0), EC 2.7.8.5, 4.1.1.1
   CDP-1,2-didodecanoylglycerol + Glycerol 3-phosphate → CMP + H+ + Phosphatidylglycerophosphate (didodecanoyl, n-C12:0)  (cytosol)
   Genes: pgsA1

22. Diacylglycerol kinase (n-C14:0), EC 2.7.1.1
   1,2-Diacyl-sn-glycerol (ditetradecanoyl, n-C14:0) + ATP → ADP + H+ + 1,2-ditetradecanoyl-sn-glycerol 3-phosphate  (cytosol)

23. CDP-diacylglycerol synthetase (n-C14:0), EC 2.7.7.41
   CTP + H+ + 1,2-ditetradecanoyl-sn-glycerol 3-phosphate → CDP-1,2-ditetradecanoylglycerol + Diphosphate  (cytosol)

24. Phosphatidylglycerol synthase (n-C14:0), EC 4.1.1.1
   CDP-1,2-ditetradecanoylglycerol + Glycerol 3-phosphate → CMP + H+ + Phosphatidylglycerophosphate (ditetradecanoyl, n-C14:0)  (cytosol)
   Genes: pgsA1

25. Diacylglycerol kinase (n-C14:1), EC 2.7.1.1
   1,2-Diacyl-sn-glycerol (ditetradec-7-enoyl, n-C14:1) + ATP → ADP + H+ + 1,2-ditetradec-7-enoyl-sn-glycerol 3-phosphate  (cytosol)

26. CDP-diacylglycerol synthetase (n-C14:1), EC 2.7.7.41
   CTP + H+ + 1,2-ditetradec-7-enoyl-sn-glycerol 3-phosphate → CDP-1,2-ditetradec-7-enoylglycerol + Diphosphate  (cytosol)

27. Phosphatidylglycerol synthase (n-C14:1), EC 4.1.1.1
   CDP-1,2-ditetradec-7-enoylglycerol + Glycerol 3-phosphate → CMP + H+ + Phosphatidylglycerophosphate (ditetradec-7-enoyl, n-C14:1)  (cytosol)
   Genes: pgsA1

28. Phosphatidylglycerol phosphate phosphatase (n-C14:1)
   H2O + Phosphatidylglycerophosphate (ditetradec-7-enoyl, n-C14:1) → Phosphatidylglycerol (ditetradec-7-enoyl, n-C14:1) + Phosphate  (cytosol)

29. Diacylglycerol kinase (n-C16:0), EC 2.7.1.107, 2.7.1.1
   1,2-Diacyl-sn-glycerol (dihexadecanoyl, n-C16:0) + ATP → ADP + H+ + 1,2-dihexadecanoyl-sn-glycerol 3-phosphate  (cytosol)

30. CDP-diacylglycerol synthetase (n-C16:0), EC 2.7.7.41
   CTP + H+ + 1,2-dihexadecanoyl-sn-glycerol 3-phosphate → CDP-1,2-dihexadecanoylglycerol + Diphosphate  (cytosol)

31. Phosphatidylglycerol synthase (n-C16:0), EC 2.7.8.5, 4.1.1.1
   CDP-1,2-dihexadecanoylglycerol + Glycerol 3-phosphate → CMP + H+ + Phosphatidylglycerophosphate (dihexadecanoyl, n-C16:0)  (cytosol)
   Genes: pgsA1

32. Diacylglycerol kinase (n-C16:1), EC 2.7.1.1
   1,2-Diacyl-sn-glycerol (dihexadec-9-enoyl, n-C16:1) + ATP → ADP + H+ + 1,2-dihexadec-9-enoyl-sn-glycerol 3-phosphate  (cytosol)

33. CDP-diacylglycerol synthetase (n-C16:1), EC 2.7.7.41
   CTP + H+ + 1,2-dihexadec-9-enoyl-sn-glycerol 3-phosphate → CDP-1,2-dihexadec-9-enoylglycerol + Diphosphate  (cytosol)

34. Phosphatidylglycerol synthase (n-C16:1), EC 2.7.8.5, 4.1.1.1
   CDP-1,2-dihexadec-9-enoylglycerol + Glycerol 3-phosphate → CMP + H+ + Phosphatidylglycerophosphate (dihexadec-9-enoyl, n-C16:1)  (cytosol)
   Genes: pgsA1

35. Diacylglycerol kinase (n-C18:0), EC 2.7.1.1
   1,2-Diacyl-sn-glycerol (dioctadecanoyl, n-C18:0) + ATP → ADP + H+ + 1,2-dioctadecanoyl-sn-glycerol 3-phosphate  (cytosol)

36. CDP-diacylglycerol synthetase (n-C18:0), EC 2.7.7.41
   CTP + H+ + 1,2-dioctadecanoyl-sn-glycerol 3-phosphate → CDP-1,2-dioctadecanoylglycerol + Diphosphate  (cytosol)

37. Phosphatidylglycerol synthase (n-C18:0), EC 2.7.8.5, 4.1.1.1
   CDP-1,2-dioctadecanoylglycerol + Glycerol 3-phosphate → CMP + H+ + Phosphatidylglycerophosphate (dioctadecanoyl, n-C18:0)  (cytosol)
   Genes: pgsA1

38. Diacylglycerol kinase (n-C18:1), EC 2.7.1.1
   1,2-Diacyl-sn-glycerol (dioctadec-11-enoyl, n-C18:1) + ATP → ADP + H+ + 1,2-dioctadec-11-enoyl-sn-glycerol 3-phosphate  (cytosol)

39. CDP-diacylglycerol synthetase (n-C18:1), EC 2.7.7.41
   CTP + H+ + 1,2-dioctadec-11-enoyl-sn-glycerol 3-phosphate → CDP-1,2-dioctadec-11-enoylglycerol + Diphosphate  (cytosol)

40. Phosphatidylglycerol synthase (n-C18:1), EC 2.7.8.5, 4.1.1.1
   CDP-1,2-dioctadec-11-enoylglycerol + Glycerol 3-phosphate → CMP + H+ + Phosphatidylglycerophosphate (dioctadec-11-enoyl, n-C18:1)  (cytosol)
   Genes: pgsA1

41. Glycerophosphodiester phosphodiesterase (Glycerophosphocholine), EC 3.1.4.2
   Sn-Glycero-3-phosphocholine + H2O → Choline + Glycerol 3-phosphate + H+  (cytosol)
   Genes: glpQ2

42. Glycerophosphodiester phosphodiesterase (Glycerophosphoethanolamine), EC 3.1.4.2
   Sn-Glycero-3-phosphoethanolamine + H2O → Ethanolamine + Glycerol 3-phosphate + H+  (cytosol)
   Genes: glpQ2

43. Glycerophosphodiester phosphodiesterase (Glycerophosphoglycerol), EC 3.1.4.46
   Glycerophosphoglycerol + H2O → Glycerol 3-phosphate + Glycerol + H+  (cytosol)

44. Glycerophosphodiester phosphodiesterase (Glycerophosphoinositol), EC 3.1.4.44
   Sn-Glycero-3-phospho-1-inositol + H2O → Glycerol 3-phosphate + H+ + Myo-Inositol  (cytosol)
   Genes: glpQ1

45. Phosphatidylglycerol phosphate phosphatase (periplasm, n-C14:0), EC 3.1.3.27
   H2O + Phosphatidylglycerophosphate (didodecanoyl, n-C12:0) → Phosphatidylglycerol (didodecanoyl, n-C12:0) + Phosphate  (periplasm)

46. Cardiolipin synthase (periplasmic, n-C12:0), EC 4.1.1.1
   2 Phosphatidylglycerol (didodecanoyl, n-C12:0) ⇌ Cardiolipin (tetradodecanoyl, n-C12:0) + Glycerol  (periplasm)
   Genes: unknown_gene

47. Cardiolipin hydrolase (periplasm, n-C12:0), EC 3.1.1.1
   Cardiolipin (tetradodecanoyl, n-C12:0) + H2O → H+ + 1,2-didodecanoyl-sn-glycerol 3-phosphate + Phosphatidylglycerol (didodecanoyl, n-C12:0)  (periplasm)

48. Phosphatidate phosphatase (periplasmic, n-C12:0)
   H2O + 1,2-didodecanoyl-sn-glycerol 3-phosphate → 1,2-Diacyl-sn-glycerol (didodecanoyl, n-C12:0) + Phosphate  (periplasm)

49. Phospholipase A1 (phosphatidylglycerol, n-C12:0) (periplasm)
   H2O + Phosphatidylglycerol (didodecanoyl, n-C12:0) → 2-Acyl-sn-glycero-3-phosphoglycerol (n-C12:0) + Dodecanoate (n-C12:0) + H+  (periplasm)

50. Cardiolipin synthase (periplasmic, n-C14:0), EC 4.1.1.1
   2 Phosphatidylglycerol (ditetradecanoyl, n-C14:0) ⇌ Cardiolipin (tetratetradecanoyl, n-C14:0) + Glycerol  (periplasm)
   Genes: unknown_gene

51. Cardiolipin hydrolase (periplasm, n-C14:0), EC 3.1.1.1
   Cardiolipin (tetratetradecanoyl, n-C14:0) + H2O → H+ + 1,2-ditetradecanoyl-sn-glycerol 3-phosphate + Phosphatidylglycerol (ditetradecanoyl, n-C14:0)  (periplasm)

52. Phosphatidate phosphatase (periplasmic, n-C14:0)
   H2O + 1,2-ditetradecanoyl-sn-glycerol 3-phosphate → 1,2-Diacyl-sn-glycerol (ditetradecanoyl, n-C14:0) + Phosphate  (periplasm)

53. Phospholipase A1 (phosphatidylglycerol, n-C14:0) (periplasm)
   H2O + Phosphatidylglycerol (ditetradecanoyl, n-C14:0) → 2-Acyl-sn-glycero-3-phosphoglycerol (n-C14:0) + H+ + Tetradecanoate (n-C14:0)  (periplasm)

54. Cardiolipin synthase (periplasmic, n-C14:1), EC 4.1.1.1
   2 Phosphatidylglycerol (ditetradec-7-enoyl, n-C14:1) ⇌ Cardiolipin (tetratetradec-7-enoyl, n-C14:1) + Glycerol  (periplasm)
   Genes: unknown_gene

55. Cardiolipin hydrolase (periplasm, n-C14:1), EC 3.1.1.1
   Cardiolipin (tetratetradec-7-enoyl, n-C14:1) + H2O → H+ + 1,2-ditetradec-7-enoyl-sn-glycerol 3-phosphate + Phosphatidylglycerol (ditetradec-7-enoyl, n-C14:1)  (periplasm)

56. Phosphatidate phosphatase (periplasmic, n-C14:1)
   H2O + 1,2-ditetradec-7-enoyl-sn-glycerol 3-phosphate → 1,2-Diacyl-sn-glycerol (ditetradec-7-enoyl, n-C14:1) + Phosphate  (periplasm)

57. Cardiolipin synthase (periplasmic, n-C16:0), EC 4.1.1.1
   2 Phosphatidylglycerol (dihexadecanoyl, n-C16:0) ⇌ Cardiolipin (tetrahexadecanoyl, n-C16:0) + Glycerol  (periplasm)
   Genes: unknown_gene

58. Cardiolipin hydrolase (periplasm, n-C16:0), EC 3.1.1.1
   Cardiolipin (tetrahexadecanoyl, n-C16:0) + H2O → H+ + 1,2-dihexadecanoyl-sn-glycerol 3-phosphate + Phosphatidylglycerol (dihexadecanoyl, n-C16:0)  (periplasm)

59. Phosphatidate phosphatase (periplasmic, n-C16:0), EC 3.1.3.4
   H2O + 1,2-dihexadecanoyl-sn-glycerol 3-phosphate → 1,2-Diacyl-sn-glycerol (dihexadecanoyl, n-C16:0) + Phosphate  (periplasm)

60. Phospholipase A1 (phosphatidylglycerol, n-C16:0) (periplasm)
   H2O + Phosphatidylglycerol (dihexadecanoyl, n-C16:0) → 2-Acyl-sn-glycero-3-phosphoglycerol (n-C16:0) + H+ + Hexadecanoate (n-C16:0)  (periplasm)

61. Cardiolipin synthase (periplasmic, n-C16:1), EC 4.1.1.1
   2 Phosphatidylglycerol (dihexadec-9-enoyl, n-C16:1) ⇌ Cardiolipin (tetrahexadec-9-enoyl, n-C16:1) + Glycerol  (periplasm)
   Genes: unknown_gene

62. Cardiolipin hydrolase (periplasm, n-C16:1), EC 3.1.1.1
   Cardiolipin (tetrahexadec-9-enoyl, n-C16:1) + H2O → H+ + 1,2-dihexadec-9-enoyl-sn-glycerol 3-phosphate + Phosphatidylglycerol (dihexadec-9-enoyl, n-C16:1)  (periplasm)

63. Phosphatidate phosphatase (periplasmic, n-C16:1)
   H2O + 1,2-dihexadec-9-enoyl-sn-glycerol 3-phosphate → 1,2-Diacyl-sn-glycerol (dihexadec-9-enoyl, n-C16:1) + Phosphate  (periplasm)

64. Phospholipase A1 (phosphatidylglycerol, n-C16:1) (periplasm)
   H2O + Phosphatidylglycerol (dihexadec-9-enoyl, n-C16:1) → 2-Acyl-sn-glycero-3-phosphoglycerol (n-C16:1) + H+ + Hexadecenoate (n-C16:1)  (periplasm)

65. Cardiolipin synthase (periplasmic, n-C18:0), EC 4.1.1.1
   2 Phosphatidylglycerol (dioctadecanoyl, n-C18:0) ⇌ Cardiolipin (tetraoctadecanoyl, n-C18:0) + Glycerol  (periplasm)
   Genes: unknown_gene

66. Cardiolipin hydrolase (periplasm, n-C18:0), EC 3.1.1.1
   Cardiolipin (tetraoctadecanoyl, n-C18:0) + H2O → H+ + 1,2-dioctadecanoyl-sn-glycerol 3-phosphate + Phosphatidylglycerol (dioctadecanoyl, n-C18:0)  (periplasm)

67. Phosphatidate phosphatase (periplasmic, n-C18:0)
   H2O + 1,2-dioctadecanoyl-sn-glycerol 3-phosphate → 1,2-Diacyl-sn-glycerol (dioctadecanoyl, n-C18:0) + Phosphate  (periplasm)

68. Phospholipase A1 (phosphatidylglycerol, n-C18:0) (periplasm)
   H2O + Phosphatidylglycerol (dioctadecanoyl, n-C18:0) → 2-Acyl-sn-glycero-3-phosphoglycerol (n-C18:0) + H+ + Octadecanoate (n-C18:0)  (periplasm)

69. Cardiolipin synthase (periplasmic, n-C18:1), EC 4.1.1.1
   2 Phosphatidylglycerol (dioctadec-11-enoyl, n-C18:1) ⇌ Cardiolipin (tetraoctadec-11-enoyl, n-C18:1) + Glycerol  (periplasm)
   Genes: unknown_gene

70. Cardiolipin hydrolase (periplasm, n-C18:1), EC 3.1.1.1
   Cardiolipin (tetraoctadec-11-enoyl, n-C18:1) + H2O → H+ + 1,2-dioctadec-11-enoyl-sn-glycerol 3-phosphate + Phosphatidylglycerol (dioctadec-11-enoyl, n-C18:1)  (periplasm)

71. Phosphatidate phosphatase (periplasmic, n-C18:1)
   H2O + 1,2-dioctadec-11-enoyl-sn-glycerol 3-phosphate → 1,2-Diacyl-sn-glycerol (dioctadec-11-enoyl, n-C18:1) + Phosphate  (periplasm)

72. Phospholipase A1 (phosphatidylglycerol, n-C18:1) (periplasm)
   H2O + Phosphatidylglycerol (dioctadec-11-enoyl, n-C18:1) → 2-Acyl-sn-glycero-3-phosphoglycerol (n-C18:1) + H+ + Octadecenoate (n-C18:1)  (periplasm)

73. Phosphatidylglycerol phosphate phosphatase (periplasm, n-C14:0)
   H2O + Phosphatidylglycerophosphate (ditetradecanoyl, n-C14:0) → Phosphatidylglycerol (ditetradecanoyl, n-C14:0) + Phosphate  (periplasm)

74. Phosphatidylglycerol phosphate phosphatase (periplasm, n-C14:1)
   H2O + Phosphatidylglycerophosphate (ditetradec-7-enoyl, n-C14:1) → Phosphatidylglycerol (ditetradec-7-enoyl, n-C14:1) + Phosphate  (periplasm)

75. Phosphatidylglycerol phosphate phosphatase (periplasm, n-C16:0), EC 3.1.3.27
   H2O + Phosphatidylglycerophosphate (dihexadecanoyl, n-C16:0) → Phosphatidylglycerol (dihexadecanoyl, n-C16:0) + Phosphate  (periplasm)

76. Phosphatidylglycerol phosphate phosphatase (periplasm, n-C16:1), EC 3.1.3.27
   H2O + Phosphatidylglycerophosphate (dihexadec-9-enoyl, n-C16:1) → Phosphatidylglycerol (dihexadec-9-enoyl, n-C16:1) + Phosphate  (periplasm)

77. Phosphatidylglycerol phosphate phosphatase (periplasm, n-C18:0), EC 3.1.3.27
   H2O + Phosphatidylglycerophosphate (dioctadecanoyl, n-C18:0) → Phosphatidylglycerol (dioctadecanoyl, n-C18:0) + Phosphate  (periplasm)

78. Phosphatidylglycerol phosphate phosphatase (periplasm, n-C18:1), EC 3.1.3.27
   H2O + Phosphatidylglycerophosphate (dioctadec-11-enoyl, n-C18:1) → Phosphatidylglycerol (dioctadec-11-enoyl, n-C18:1) + Phosphate  (periplasm)

79. Phospholipase A1 (phosphatidylethanolamine, n-C12:0) (periplasm)
   H2O + Phosphatidylethanolamine (didodecanoyl, n-C12:0) → 2-Acyl-sn-glycero-3-phosphoethanolamine (n-C12:0) + Dodecanoate (n-C12:0) + H+  (periplasm)

80. Phospholipase A1 (phosphatidylethanolamine, n-C14:1) (periplasm)
   H2O + Phosphatidylethanolamine (ditetradec-7-enoyl, n-C14:1) → 2-Acyl-sn-glycero-3-phosphoethanolamine (n-C14:1) + H+ + Tetradecenoate (n-C14:1)  (periplasm)

81. Phospholipase A1 (phosphatidylethanolamine, n-C16:0) (periplasm), EC 3.1.1.32
   H2O + Phosphatidylethanolamine (dihexadecanoyl, n-C16:0) → 2-Acyl-sn-glycero-3-phosphoethanolamine (n-C16:0) + H+ + Hexadecanoate (n-C16:0)  (periplasm)

82. Phospholipase A1 (phosphatidylethanolamine, n-C16:1) (periplasm)
   H2O + Phosphatidylethanolamine (dihexadec-9enoyl, n-C16:1) → 2-Acyl-sn-glycero-3-phosphoethanolamine (n-C16:1) + H+ + Hexadecenoate (n-C16:1)  (periplasm)

83. Phospholipase A1 (phosphatidylethanolamine, n-C18:0) (periplasm), EC 3.1.1.32
   H2O + Phosphatidylethanolamine (dioctadecanoyl, n-C18:0) → 2-Acyl-sn-glycero-3-phosphoethanolamine (n-C18:0) + H+ + Octadecanoate (n-C18:0)  (periplasm)

84. Phospholipase A1 (phosphatidylethanolamine, n-C18:1) (periplasm)
   H2O + Phosphatidylethanolamine (dioctadec-11-enoyl, n-C18:1) → 2-Acyl-sn-glycero-3-phosphoethanolamine (n-C18:1) + H+ + Octadecenoate (n-C18:1)  (periplasm)

85. Phosphatidylethanolamine phosphatidohydrolase
   Phosphatidylethanolamine + H2O ⇌ Aminoethanol + 1,2-diacyl-sn-glycerol 3-phosphate  (cytosol)
   Genes: PDE4A

86. Phosphatidylcholine phosphatidohydrolase
   Lecithin + H2O ⇌ 1,2-diacyl-sn-glycerol 3-phosphate + Choline  (cytosol)
   Genes: PDE4A

Boundary reactions, extracellular space, both ways: (R)-Pantothenate.

Subsystem: Glycerophospholipid metabolism